Lactobacillus sp. UBA5800 (Tjmoutinho/Lactobacillus): Purine metabolism
Organism: Lactobacillus sp. UBA5800
30 reactions and 20 genes.
The model file names no subsystems; reactions are grouped by the subsystem or pathway that their identifiers have in BiGG, VMH, KEGG or MetaCyc, so a group may be only a fragment of its pathway.

- H2O + ATP -> ADP + Phosphate + H+ in the cytosol. ATP phosphohydrolase (protein-secreting) (EC 3.6.1.15, 3.6.1.3, 3.6.1.5), encoded by 1946727_._3_._peg_._503.
- H2O + Guanosine 3',5'-bis(diphosphate) -> PPi + GDP in the cytosol. guanosine-3',5'-bis(diphosphate) 3'-diphosphohydrolase (EC 3.1.7.2), encoded by 1946727_._3_._peg_._270.
- ATP + AMP + H+ <-> 2 ADP in the cytosol. ATP:AMP phosphotransferase (EC 2.7.4.3), encoded by 1946727_._3_._peg_._372.
- 5-Hydroxy-2-oxo-4-ureido-2,5-dihydro-1H-imidazole-5-carboxylate -> CO2 + (R)-Allantoin in the cytosol. rxn04457, no gene assigned.
- ATP + Deoxyguanosine <-> ADP + H+ + dGMP in the cytosol. ATP:deoxyguanosine 5'-phosphotransferase (EC 2.7.1.113), encoded by ((1946727_._3_._peg_._965 or 1946727_._3_._peg_._966) and (1946727_._3_._peg_._965 or 1946727_._3_._peg_._966)) or (1946727_._3_._peg_._965 or 1946727_._3_._peg_._966).
- ATP + H+ + dGMP <-> ADP + dGDP in the cytosol. ATP:(d)GMP phosphotransferase (EC 2.7.4.12, 2.7.4.8), encoded by 1946727_._3_._peg_._359 or 1946727_._3_._peg_._359.
- H2O + Adenosine <-> D-Ribose + Adenine in the cytosol. Adenosine ribohydrolase (EC 3.2.2.1, 3.2.2.7, 3.2.2.8), encoded by 1946727_._3_._peg_._733.
- H2O + Xanthosine <-> D-Ribose + XAN in the cytosol. Xanthosine ribohydrolase (EC 3.2.2.1, 3.2.2.8), encoded by 1946727_._3_._peg_._733.
- H2O + Inosine <-> D-Ribose + HYXN in the cytosol. Inosine ribohydrolase (EC 3.2.2.1, 3.2.2.2, 3.2.2.8), encoded by 1946727_._3_._peg_._733.
- H2O + Guanosine <-> D-Ribose + Guanine in the cytosol. Guanosine ribohydrolase (EC 3.2.2.1, 3.2.2.8), encoded by 1946727_._3_._peg_._733.
- PRPP + Guanine -> PPi + H+ + GMP in the cytosol. GMP:diphosphate 5-phospho-alpha-D-ribosyltransferase (EC 2.4.2.22, 2.4.2.7, 2.4.2.8), encoded by 1946727_._3_._peg_._97.
- NADPH + 2 H+ + GMP -> NADP + NH3 + IMP in the cytosol. inosine-5'-phosphate:NADP+ oxidoreductase (aminating) (EC 1.6.6.8, 1.7.1.7), encoded by 1946727_._3_._peg_._929.
- GTP + L-Aspartate + IMP -> Phosphate + GDP + 2 H+ + Adenylosuccinate in the cytosol. IMP:L-aspartate ligase (GDP-forming) (EC 6.3.4.4), encoded by 1946727_._3_._peg_._928.
- Adenylosuccinate <-> AMP + Fumarate in the cytosol. N6-(1,2-dicarboxyethyl)AMP AMP-lyase (fumarate-forming) (EC 4.3.2.2), encoded by 1946727_._3_._peg_._927 or 1946727_._3_._peg_._927.
- SAICAR <-> H+ + Fumarate + AICAR in the cytosol. 1-(5'-Phosphoribosyl)-5-amino-4-(N-succinocarboxamide)-imidazole AMP-lyase (EC 4.3.2.2), encoded by 1946727_._3_._peg_._927 or 1946727_._3_._peg_._927.
- H2O + NAD + IMP <-> NADH + H+ + XMP in the cytosol. IMP:NAD+ oxidoreductase (EC 1.1.1.205), encoded by 1946727_._3_._peg_._1018.
- ATP + H+ + GMP <-> ADP + GDP in the cytosol. ATP:GMP phosphotransferase (EC 2.7.4.8), encoded by 1946727_._3_._peg_._359 or 1946727_._3_._peg_._359.
- H2O + H+ + Guanine -> NH3 + XAN in the cytosol. Guanine aminohydrolase (EC 3.5.4.3), encoded by 1946727_._3_._peg_._642 or 1946727_._3_._peg_._687.
- PRPP + XAN -> PPi + H+ + XMP in the cytosol. XMP:pyrophosphate phosphoribosyltransferase (EC 2.4.2.22, 2.4.2.8), encoded by 1946727_._3_._peg_._97 or 1946727_._3_._peg_._1048.
- PRPP + HYXN -> PPi + H+ + IMP in the cytosol. IMP:diphosphate phospho-D-ribosyltransferase (EC 2.4.2.8), encoded by 1946727_._3_._peg_._97.
- PRPP + Adenine -> PPi + AMP + H+ in the cytosol. AMP:diphosphate phospho-D-ribosyltransferase (EC 2.4.2.7, 2.4.2.8), encoded by 1946727_._3_._peg_._302.
- H2O + ADPribose -> AMP + 2 H+ + ribose-5-phosphate in the cytosol. ADPribose ribophosphohydrolase (EC 3.6.1.-, 3.6.1.13, 3.6.1.21), encoded by 1946727_._3_._peg_._764.
- ATP + Deoxyadenosine <-> ADP + H+ + dAMP in the cytosol. ATP:deoxyadenosine 5'-phosphotransferase (EC 2.7.1.76), encoded by (1946727_._3_._peg_._965 or 1946727_._3_._peg_._966) and (1946727_._3_._peg_._965 or 1946727_._3_._peg_._966).
- ATP + H+ + dAMP <-> ADP + dADP in the cytosol. ATP:dAMP phosphotransferase (EC 2.7.4.11, 2.7.4.3), encoded by 1946727_._3_._peg_._372.
- ATP + GTP <-> AMP + 2 H+ + Guanosine 5'-triphosphate,3'-diphosphate in the cytosol. ATP:GTP 3'-diphosphotransferase (EC 2.7.6.5), encoded by 1946727_._3_._peg_._270 or 1946727_._3_._peg_._216.
- H2O + 2',3'-Cyclic AMP -> H+ + 3'-AMP in the cytosol. 2',3'-Cyclic AMP 3'-nucleotidohydrolase (EC 3.1.4.16), encoded by 1946727_._3_._peg_._725.
- H2O + 2',3'-Cyclic GMP -> H+ + Gp in the cytosol. 2',3'-Cyclic GMP 3'-nucleotidohydrolase (EC 3.1.4.16), encoded by 1946727_._3_._peg_._725.
- ATP + CO2 + NH3 <-> ADP + 2 H+ + Carbamoylphosphate in the cytosol. ATP:carbamate phosphotransferase (EC 2.7.2.2), encoded by 1946727_._3_._peg_._132.
- H2O + H+ + Deoxyadenosine -> NH3 + Deoxyinosine in the cytosol. Deoxyadenosine aminohydrolase (EC 3.5.4.4), encoded by 1946727_._3_._peg_._687.
- H2O + H+ + Adenosine -> NH3 + Inosine in the cytosol. Adenosine aminohydrolase (EC 3.5.4.4), encoded by 1946727_._3_._peg_._687.